A KEGG organism pathway
Organism: Caulobacter vibrioides CB15 (Prokaryotes > Bacteria > Alphaproteobacteria > Caulobacter) (part 2 of 2)
Derived from the reference map by orthology, which does not show that the pathway is active here.

## Further reactions
* Acetyl-CoA <=> Malonyl-CoA. ATP + Acetyl-CoA + HCO3- <=> ADP + Orthophosphate + Malonyl-CoA (R00742, EC 6.4.1.2). Catalysed by acetyl-CoA carboxylase, biotin carboxylase subunit: CC_1884; acetyl-CoA carboxylase carboxyl transferase subunit alpha: CC_2995; acetyl-CoA carboxylase carboxyl transferase subunit beta: CC_3542; acetyl-CoA carboxylase biotin carboxyl carrier protein: CC_1883.
* Acetaldehyde <=> Acetate. Acetaldehyde + NAD+ + H2O <=> Acetate + NADH + H+ (R00710, EC 1.2.1.3). Catalysed by aldehyde dehydrogenase (NAD+): CC_0419, CC_1216.
* Acetate <=> Acetyl-CoA. ATP + Acetate + CoA <=> AMP + Diphosphate + Acetyl-CoA (R00235, EC 6.2.1.1). Catalysed by acetyl-CoA synthetase: CC_3581.
* cis-beta-D-Glucosyl-2-hydroxycinnamate <=> cis-2-Hydroxycinnamate. cis-beta-D-Glucosyl-2-hydroxycinnamate + H2O <=> cis-2-Hydroxycinnamate + D-Glucose (R04998, EC 3.2.1.21). Catalysed by beta-glucosidase: CC_0797, CC_0968, CC_1105, CC_1756, CC_2052, CC_3054; beta-glucosidase: CC_2136.
* Acetaldehyde <=> Acetate. Acetaldehyde + NADP+ + H2O <=> Acetate + NADPH + H+ (R00711, EC 1.2.1.-). Catalysed by aldehyde dehydrogenase: CC_3580.
* Malonyl-CoA <=> Dodecanoyl-[acyl-carrier protein]. Malonyl-CoA + Acetyl-CoA <=> Dodecanoyl-[acyl-carrier protein] (R11671). Catalysed by 3-oxoacyl-[acyl-carrier protein] reductase: CC_1675, CC_1803, CC_2836; enoyl-[acyl-carrier protein] reductase I: CC_3717; [acyl-carrier-protein] S-malonyltransferase: CC_1674.
* L-Aspartate <=> Oxaloacetate. L-Aspartate + 2-Oxoglutarate <=> Oxaloacetate + L-Glutamate (R00355, EC 2.6.1.1). Catalysed by aspartate aminotransferase: CC_1534.
* Pyruvate <=> Phosphoenolpyruvate. ATP + Pyruvate <=> ADP + Phosphoenolpyruvate (R00200, EC 2.7.1.40). Catalysed by pyruvate kinase: CC_2051.
* Pyruvate <=> Acetyl-CoA. Pyruvate + CoA + NAD+ <=> Acetyl-CoA + CO2 + NADH + H+ (R00209, EC 1.2.1.104). Catalysed by pyruvate dehydrogenase E1 component subunit alpha: CC_1726; pyruvate dehydrogenase E1 component subunit beta: CC_1727; pyruvate dehydrogenase E1 component: CC_1205; dihydrolipoyl dehydrogenase: CC_0342, CC_1731; pyruvate dehydrogenase E2 component (dihydrolipoyllysine-residue acetyltransferase): CC_1729.
* 4-Coumarate <=> 4-Hydroxystyrene. 4-Coumarate <=> 4-Hydroxystyrene + CO2 (R02952, EC 4.1.1.102). Catalysed by flavin prenyltransferase: CC_3290.
* Feruloyl-CoA <=> 4-Hydroxy-3-methoxyphenyl-beta-hydroxypropanoyl-CoA. Feruloyl-CoA + H2O <=> 4-Hydroxy-3-methoxyphenyl-beta-hydroxypropanoyl-CoA (R05772, EC 4.1.2.61). Catalysed by feruloyl-CoA hydratase/lyase: CC_2401.
* 4-Hydroxy-3-methoxyphenyl-beta-hydroxypropanoyl-CoA <=> 4-Hydroxy-3-methoxy-benzaldehyde. 4-Hydroxy-3-methoxyphenyl-beta-hydroxypropanoyl-CoA <=> 4-Hydroxy-3-methoxy-benzaldehyde + Acetyl-CoA (R05773, EC 4.1.2.61). Catalysed by feruloyl-CoA hydratase/lyase: CC_2401.
* Sinapyl alcohol <=> Syringyl lignin (R03919, EC 1.11.1.21). Catalysed by catalase-peroxidase: CC_3043.
* Dopamine <=> 3,4-Dihydroxyphenylacetaldehyde. Dopamine + H2O + Oxygen <=> 3,4-Dihydroxyphenylacetaldehyde + Ammonia + Hydrogen peroxide (R04300, EC 1.4.3.4). Catalysed by monoamine oxidase: CC_2793.
* L-Tyrosine <=> 3-(4-Hydroxyphenyl)pyruvate. L-Tyrosine + 2-Oxoglutarate <=> 3-(4-Hydroxyphenyl)pyruvate + L-Glutamate (R00734, EC 2.6.1.1, 2.6.1.9). Catalysed by aspartate aminotransferase: CC_1534; histidinol-phosphate aminotransferase: CC_1071, CC_2223, CC_2534.
* Coniferyl alcohol <=> Guaiacyl lignin (R02596, EC 1.11.1.21). Catalysed by catalase-peroxidase: CC_3043.
* 4-Coumaryl alcohol <=> p-Hydroxyphenyl lignin (R04007, EC 1.11.1.21). Catalysed by catalase-peroxidase: CC_3043.
* Dimethylallyl diphosphate <=> tRNA containing 6-isopentenyladenosine. Dimethylallyl diphosphate + tRNA adenine <=> Diphosphate + tRNA containing 6-isopentenyladenosine (R01122, EC 2.5.1.75). Catalysed by tRNA dimethylallyltransferase: CC_2098.
* Dimethylallyl diphosphate <=> 1-Hydroxy-2-methyl-2-butenyl 4-diphosphate. Dimethylallyl diphosphate + 2 Oxidized ferredoxin + H2O <=> 1-Hydroxy-2-methyl-2-butenyl 4-diphosphate + 2 Reduced ferredoxin + 2 H+ (R08210, EC 1.17.7.4). Catalysed by 4-hydroxy-3-methylbut-2-en-1-yl diphosphate reductase: CC_3361.
* Menaquinone <=> Menaquinol. Menaquinone + H+ + NADH <=> Menaquinol + NAD+ (R02964, EC 1.6.5.2). Catalysed by NAD(P)H dehydrogenase (quinone): CC_0791; NAD(P)H dehydrogenase (quinone): CC_3370.
* Isochorismate <=> Salicylate. Isochorismate <=> Salicylate + Pyruvate (R06602, EC 4.2.99.21). Catalysed by isochorismate pyruvate lyase: CC_1116.
* Phylloquinol <=> Phylloquinone. Phylloquinone + NADH + H+ <=> Phylloquinol + NAD+ (R03816, EC 1.6.5.2). Catalysed by NAD(P)H dehydrogenase (quinone): CC_0791; NAD(P)H dehydrogenase (quinone): CC_3370.
* L-Valine <=> 3-Methyl-2-oxobutanoic acid. L-Valine + H2O + NAD+ <=> 3-Methyl-2-oxobutanoic acid + Ammonia + NADH + H+ (R01434, EC 1.4.1.9). Catalysed by leucine dehydrogenase: CC_2082.
* L-Isoleucine <=> (S)-3-Methyl-2-oxopentanoic acid. L-Isoleucine + NAD+ + H2O <=> (S)-3-Methyl-2-oxopentanoic acid + Ammonia + NADH + H+ (R02196, EC 1.4.1.9). Catalysed by leucine dehydrogenase: CC_2082.
* 2-Oxoglutarate <=> Succinyl-CoA. 2-Oxoglutarate + CoA + NAD+ <=> Succinyl-CoA + CO2 + NADH + H+ (R08549, EC 1.2.1.105). Catalysed by 2-oxoglutarate dehydrogenase E1 component: CC_0339; dihydrolipoyl dehydrogenase: CC_0342, CC_1731; 2-oxoglutarate dehydrogenase E2 component (dihydrolipoamide succinyltransferase): CC_0340.
* L-Glutamate <=> 2-Oxoglutarate. 2 L-Glutamate + NADP+ <=> L-Glutamine + 2-Oxoglutarate + NADPH + H+ (R00114, EC 1.4.1.13). Catalysed by glutamate synthase (NADPH) large chain: CC_3607; glutamate synthase (NADPH) small chain: CC_3606.
* L-Glutamate <=> L-Glutamyl 5-phosphate. ATP + L-Glutamate <=> ADP + L-Glutamyl 5-phosphate (R00239, EC 2.7.2.11). Catalysed by glutamate 5-kinase: CC_0314.
* L-Glutamate <=> N-Acetyl-L-glutamate. Acetyl-CoA + L-Glutamate <=> CoA + N-Acetyl-L-glutamate (R00259, EC 2.3.1.1). Catalysed by glutamate N-acetyltransferase / amino-acid N-acetyltransferase: CC_3066; N-acetylglutamate synthase: CC_2209.
* N-Acetyl-L-glutamate <=> N-Acetyl-L-glutamate 5-phosphate. ATP + N-Acetyl-L-glutamate <=> ADP + N-Acetyl-L-glutamate 5-phosphate (R02649, EC 2.7.2.8). Catalysed by acetylglutamate kinase: CC_0283.
* Uroporphyrinogen I <=> Coproporphyrinogen I. Uroporphyrinogen I <=> Coproporphyrinogen I + 4 CO2 (R04972, EC 4.1.1.37). Catalysed by uroporphyrinogen decarboxylase: CC_3763.
* Heme <=> Heme O. Heme + H2O + trans,trans-Farnesyl diphosphate <=> Heme O + Diphosphate (R07411, EC 2.5.1.141). Catalysed by heme o synthase: CC_3405.
* Heme O <=> Heme A. Heme O + H2O + 2 Acceptor <=> Heme A + 2 Reduced acceptor (R07412, EC 1.17.99.9). Catalysed by heme a synthase: CC_1374.
* 3-Phospho-D-glycerate <=> 3-Phospho-D-glyceroyl phosphate. ATP + 3-Phospho-D-glycerate <=> ADP + 3-Phospho-D-glyceroyl phosphate (R01512, EC 2.7.2.3). Catalysed by phosphoglycerate kinase: CC_3249.
* 3-Phospho-D-glycerate <=> 3-Phosphonooxypyruvate. 3-Phospho-D-glycerate + NAD+ <=> 3-Phosphonooxypyruvate + NADH + H+ (R01513, EC 1.1.1.95). Catalysed by D-3-phosphoglycerate dehydrogenase / 2-oxoglutarate reductase: CC_3215.
* L-Serine <=> Pyruvate. L-Serine <=> Pyruvate + Ammonia (R00220, EC 4.3.1.17, 4.3.1.19). Catalysed by L-serine dehydratase: CC_3108; threonine dehydratase: CC_3105, CC_3635.
* L-Serine <=> O-Phospho-L-serine. O-Phospho-L-serine + H2O <=> L-Serine + Orthophosphate (R00582, EC 3.1.3.3). Catalysed by phosphoserine phosphatase: CC_2097.
* O-Phospho-L-serine <=> 3-Phosphonooxypyruvate. O-Phospho-L-serine + 2-Oxoglutarate <=> 3-Phosphonooxypyruvate + L-Glutamate (R04173, EC 2.6.1.52). Catalysed by phosphoserine aminotransferase: CC_3216.
* L-Cystathionine <=> L-Homocysteine. L-Cystathionine + H2O <=> L-Homocysteine + Ammonia + Pyruvate (R01286, EC 4.4.1.13). Catalysed by cysteine-S-conjugate beta-lyase: CC_1424.
* L-Homocysteine <=> L-Methionine. 5-Methyltetrahydrofolate + L-Homocysteine <=> Tetrahydrofolate + L-Methionine (R00946, EC 2.1.1.13). Catalysed by 5-methyltetrahydrofolate--homocysteine methyltransferase: CC_2137, CC_2138.
* 2-(2'-Methylthio)ethylmalic acid <=> 3-(2'-Methylthio)ethylmalic acid (R08620, EC 4.2.1.170). Catalysed by 3-isopropylmalate/(R)-2-methylmalate dehydratase large subunit: CC_0196.
* 2-Oxo-5-methylthiopentanoic acid <=> Homomethionine. 2-Oxo-5-methylthiopentanoic acid + L-Amino acid <=> Homomethionine + 2-Oxo acid (R08622, EC 2.6.1.-). Catalysed by branched-chain amino acid aminotransferase: CC_2929.
* L-Homocysteine <=> L-Methionine. 5-Methyltetrahydropteroyltri-L-glutamate + L-Homocysteine <=> Tetrahydropteroyltri-L-glutamate + L-Methionine (R04405, EC 2.1.1.14). Catalysed by 5-methyltetrahydropteroyltriglutamate--homocysteine methyltransferase: CC_0482.
* 2-Phospho-D-glycerate <=> Phosphoenolpyruvate. 2-Phospho-D-glycerate <=> Phosphoenolpyruvate + H2O (R00658, EC 4.2.1.11). Catalysed by enolase 1/2/3: CC_1724.
* 2-Phospho-D-glycerate <=> 3-Phospho-D-glycerate (R01518, EC 5.4.2.11). Catalysed by 2,3-bisphosphoglycerate-dependent phosphoglycerate mutase: CC_2261.
* Ammonia <=> L-Glutamine. L-Glutamine + H2O <=> L-Glutamate + Ammonia (R00256, EC 3.5.1.2, 6.3.5.5). Catalysed by glutaminase: CC_0276; carbamoyl-phosphate synthase large subunit: CC_2900; carbamoyl-phosphate synthase small subunit: CC_2834; phosphoribosylformylglycinamidine synthase subunit PurQ / glutaminase: CC_2497.
* L-Proline <=> (S)-1-Pyrroline-5-carboxylate. L-Proline + NAD+ <=> (S)-1-Pyrroline-5-carboxylate + NADH + H+ (R01248, EC 1.5.1.2). Catalysed by pyrroline-5-carboxylate reductase: CC_0494.
* L-Proline <=> (S)-1-Pyrroline-5-carboxylate. L-Proline + NADP+ <=> (S)-1-Pyrroline-5-carboxylate + NADPH + H+ (R01251, EC 1.5.1.2). Catalysed by pyrroline-5-carboxylate reductase: CC_0494.
* L-Proline <=> (S)-1-Pyrroline-5-carboxylate. L-Proline + Quinone <=> (S)-1-Pyrroline-5-carboxylate + Hydroquinone (R01253, EC 1.5.5.2). Catalysed by RHH-type transcriptional regulator, proline utilization regulon repressor / proline dehydrogenase / delta 1-pyrroline-5-carboxylate dehydrogenase: CC_0804.
* ATP + Glycerol <=> ADP + sn-Glycerol 3-phosphate (R00847, EC 2.7.1.30). Catalysed by glycerol kinase: CC_1223.
* Links D-Glyceraldehyde and D-Glycerate. D-Glyceraldehyde + NAD+ + H2O <=> D-Glycerate + NADH + H+ (R01752, EC 1.2.1.3). Catalysed by aldehyde dehydrogenase (NAD+): CC_0419, CC_1216.
* Phosphatidate <=> CDP-diacylglycerol. CTP + Phosphatidate <=> Diphosphate + CDP-diacylglycerol (R01799, EC 2.7.7.41). Catalysed by phosphatidate cytidylyltransferase: CC_1918.
* Phosphatidate <=> 1-Acyl-sn-glycerol 3-phosphate. Phosphatidate + CoA <=> 1-Acyl-sn-glycerol 3-phosphate + Acyl-CoA (R02241, EC 2.3.1.51). Catalysed by 1-acyl-sn-glycerol-3-phosphate acyltransferase: CC_1856, CC_2219.
* Phosphatidylcholine <=> 1,2-Diacyl-sn-glycerol. Phosphatidylcholine + H2O <=> 1,2-Diacyl-sn-glycerol + Choline phosphate (R01312, EC 3.1.4.3). Catalysed by phospholipase C: CC_3031.
* Phosphatidylethanolamine <=> 1,2-Diacyl-sn-glycerol. Phosphatidylethanolamine + H2O <=> 1,2-Diacyl-sn-glycerol + Ethanolamine phosphate (R02052, EC 3.1.4.3). Catalysed by phospholipase C: CC_3031.
* ADP <=> ATP. ATP + NDP <=> ADP + Nucleoside triphosphate (R00331, EC 2.7.4.6). Catalysed by nucleoside-diphosphate kinase: CC_1699.
* L-Glutamate 5-semialdehyde <=> L-Glutamyl 5-phosphate. L-Glutamate 5-semialdehyde + Orthophosphate + NADP+ <=> L-Glutamyl 5-phosphate + NADPH + H+ (R03313, EC 1.2.1.41). Catalysed by glutamate-5-semialdehyde dehydrogenase: CC_3430.
* N-Acetyl-L-glutamate 5-semialdehyde <=> N-Acetyl-L-glutamate 5-phosphate. N-Acetyl-L-glutamate 5-semialdehyde + Orthophosphate + NADP+ <=> N-Acetyl-L-glutamate 5-phosphate + NADPH + H+ (R03443, EC 1.2.1.38). Catalysed by N-acetyl-gamma-glutamyl-phosphate reductase: CC_1378.
* L-Ornithine <=> Putrescine. L-Ornithine <=> Putrescine + CO2 (R00670, EC 4.1.1.17). Catalysed by ornithine decarboxylase: CC_0360.
* sn-Glycerol 3-phosphate <=> Glycerone phosphate. sn-Glycerol 3-phosphate + NAD+ <=> Glycerone phosphate + NADH + H+ (R00842, EC 1.1.1.94). Catalysed by glycerol-3-phosphate dehydrogenase (NAD(P)+): CC_0070.
* sn-Glycerol 3-phosphate <=> Glycerone phosphate. sn-Glycerol 3-phosphate + NADP+ <=> Glycerone phosphate + NADPH + H+ (R00844, EC 1.1.1.94). Catalysed by glycerol-3-phosphate dehydrogenase (NAD(P)+): CC_0070.
* sn-Glycerol 3-phosphate <=> 1-Acyl-sn-glycerol 3-phosphate. Acyl phosphate + sn-Glycerol 3-phosphate <=> 1-Acyl-sn-glycerol 3-phosphate + Orthophosphate (R12241, EC 2.3.1.275). Catalysed by acyl phosphate:glycerol-3-phosphate acyltransferase: CC_2446.
* D-Ribulose 5-phosphate <=> D-Xylulose 5-phosphate (R01529, EC 5.1.3.1). Catalysed by ribulose-phosphate 3-epimerase: CC_0101.
* 2-Polyprenyl-6-methoxyphenol <=> 2-Polyprenyl-6-methoxy-1,4-benzoquinone. 2-Polyprenyl-6-methoxyphenol + Oxygen <=> 2-Polyprenyl-6-methoxy-1,4-benzoquinone + H2O (R08773, EC 1.14.13.-). Catalysed by 2-octaprenyl-6-methoxyphenol hydroxylase: CC_0107.
* 2-Polyprenyl-6-methoxy-1,4-benzoquinone <=> 2-Polyprenyl-3-methyl-6-methoxy-1,4-benzoquinone. 2-Polyprenyl-6-methoxy-1,4-benzoquinone + S-Adenosyl-L-methionine <=> 2-Polyprenyl-3-methyl-6-methoxy-1,4-benzoquinone + S-Adenosyl-L-homocysteine (R08774). Catalysed by demethylmenaquinone methyltransferase / 2-methoxy-6-polyprenyl-1,4-benzoquinol methylase: CC_3708.
* 2-Polyprenyl-3-methyl-6-methoxy-1,4-benzoquinone <=> 2-Polyprenyl-3-methyl-5-hydroxy-6-methoxy-1,4-benzoquinone. 2-Polyprenyl-3-methyl-6-methoxy-1,4-benzoquinone + Reduced acceptor + Oxygen <=> 2-Polyprenyl-3-methyl-5-hydroxy-6-methoxy-1,4-benzoquinone + Acceptor + H2O (R08775, EC 1.14.13.-). Catalysed by 3-demethoxyubiquinol 3-hydroxylase: CC_2197.
* D-Fructose 1,6-bisphosphate <=> Glycerone phosphate + D-Glyceraldehyde 3-phosphate (R01068, EC 4.1.2.13). Catalysed by fructose-bisphosphate aldolase, class II: CC_3250.
* D-Glyceraldehyde 3-phosphate <=> Glycerone phosphate (R01015, EC 5.3.1.1). Catalysed by triosephosphate isomerase (TIM): CC_1893.
* D-Glyceraldehyde 3-phosphate <=> 3-Phospho-D-glyceroyl phosphate. D-Glyceraldehyde 3-phosphate + Orthophosphate + NAD+ <=> 3-Phospho-D-glyceroyl phosphate + NADH + H+ (R01061, EC 1.2.1.12). Catalysed by glyceraldehyde 3-phosphate dehydrogenase (phosphorylating): CC_3248.
* D-Glyceraldehyde 3-phosphate + D-Fructose 6-phosphate <=> D-Erythrose 4-phosphate + D-Xylulose 5-phosphate. D-Fructose 6-phosphate + D-Glyceraldehyde 3-phosphate <=> D-Erythrose 4-phosphate + D-Xylulose 5-phosphate (R01067, EC 2.2.1.1). Catalysed by transketolase: CC_3620.
* D-Glyceraldehyde 3-phosphate + Sedoheptulose 7-phosphate <=> D-Xylulose 5-phosphate + D-Ribose 5-phosphate. Sedoheptulose 7-phosphate + D-Glyceraldehyde 3-phosphate <=> D-Ribose 5-phosphate + D-Xylulose 5-phosphate (R01641, EC 2.2.1.1). Catalysed by transketolase: CC_3620.
* D-Ribose 5-phosphate <=> 5-Phospho-alpha-D-ribose 1-diphosphate. ATP + D-Ribose 5-phosphate <=> AMP + 5-Phospho-alpha-D-ribose 1-diphosphate (R01049, EC 2.7.6.1). Catalysed by ribose-phosphate pyrophosphokinase: CC_0487.
* D-Ribose 5-phosphate <=> D-Ribulose 5-phosphate (R01056, EC 5.3.1.6). Catalysed by ribose 5-phosphate isomerase A: CC_2303.
* D-Glyceraldehyde 3-phosphate + Sedoheptulose 7-phosphate <=> D-Erythrose 4-phosphate + D-Fructose 6-phosphate. Sedoheptulose 7-phosphate + D-Glyceraldehyde 3-phosphate <=> D-Erythrose 4-phosphate + D-Fructose 6-phosphate (R08575, EC 2.2.1.2). Catalysed by transaldolase: CC_3614.
* D-Fructose 6-phosphate <=> D-Fructose 1,6-bisphosphate. D-Fructose 1,6-bisphosphate + H2O <=> D-Fructose 6-phosphate + Orthophosphate (R00762, EC 3.1.3.11). Catalysed by fructose-1,6-bisphosphatase I: CC_1385; fructose-1,6-bisphosphatase II / sedoheptulose-1,7-bisphosphatase: CC_1384.
* 2-Oxoadipate <=> Glutaryl-CoA. 2-Oxoadipate + CoA + NAD+ <=> Glutaryl-CoA + CO2 + NADH + H+ (R01933, EC 1.2.1.-). Catalysed by dihydrolipoyl dehydrogenase: CC_0342, CC_1731; 2-oxoglutarate dehydrogenase E2 component (dihydrolipoamide succinyltransferase): CC_0340.
* Indole <=> L-Tryptophan. L-Serine + Indole <=> L-Tryptophan + H2O (R00674, EC 4.2.1.20). Catalysed by tryptophan synthase alpha chain: CC_3543; tryptophan synthase beta chain: CC_3544.
* Urea <=> Urea-1-carboxylate. ATP + Urea + HCO3- <=> ADP + Orthophosphate + Urea-1-carboxylate (R00774, EC 6.3.4.6). Catalysed by urea/guanidine carboxylase: CC_1829.
* Urea-1-carboxylate <=> CO2. Urea-1-carboxylate + H2O <=> 2 CO2 + 2 Ammonia (R00005, EC 3.5.1.54). Catalysed by allophanate hydrolase: CC_1830.
* Agmatine <=> N-Carbamoylputrescine. Agmatine + H2O <=> N-Carbamoylputrescine + Ammonia (R01416, EC 3.5.3.12). Catalysed by agmatine deiminase: CC_0211.
* Propanoyl-CoA <=> (S)-Methylmalonyl-CoA. ATP + Propanoyl-CoA + HCO3- <=> ADP + Orthophosphate + (S)-Methylmalonyl-CoA (R01859, EC 6.4.1.3). Catalysed by propionyl-CoA carboxylase alpha subunit: CC_2179; propionyl-CoA carboxylase beta subunit: CC_1975.
* Prephenate <=> 3-(4-Hydroxyphenyl)pyruvate. Prephenate + NAD+ <=> 3-(4-Hydroxyphenyl)pyruvate + CO2 + NADH + H+ (R01728, EC 1.3.1.12). Catalysed by cyclohexadieny/prephenate dehydrogenase: CC_2224.
* Isocitrate <=> Oxalosuccinate. Isocitrate + NADP+ <=> Oxalosuccinate + NADPH + H+ (R01899, EC 1.1.1.42). Catalysed by isocitrate dehydrogenase: CC_2522.
* Oxalosuccinate <=> 2-Oxoglutarate. Oxalosuccinate <=> 2-Oxoglutarate + CO2 (R00268, EC 1.1.1.42). Catalysed by isocitrate dehydrogenase: CC_2522.
* (S)-Malate <=> Fumarate. (S)-Malate <=> Fumarate + H2O (R01082, EC 4.2.1.2). Catalysed by fumarate hydratase, class II: CC_2109.
* D-Glucose 1-phosphate <=> alpha-D-Glucose 6-phosphate (R00959, EC 5.4.2.2). Catalysed by phosphoglucomutase: CC_0085; phosphomannomutase / phosphoglucomutase: CC_2264.
* alpha-D-Glucose 6-phosphate <=> beta-D-Glucose 6-phosphate (R02739, EC 5.3.1.9). Catalysed by glucose-6-phosphate isomerase: CC_0222.
* beta-D-Glucose 6-phosphate <=> D-Glucono-1,5-lactone 6-phosphate. beta-D-Glucose 6-phosphate + NADP+ <=> D-Glucono-1,5-lactone 6-phosphate + NADPH + H+ (R02736, EC 1.1.1.363, 1.1.1.49). Catalysed by glucose-6-phosphate 1-dehydrogenase: CC_2057.
* D-Glucono-1,5-lactone 6-phosphate <=> 6-Phospho-D-gluconate. D-Glucono-1,5-lactone 6-phosphate + H2O <=> 6-Phospho-D-gluconate (R02035, EC 3.1.1.31). Catalysed by 6-phosphogluconolactonase: CC_2056.
* beta-D-Glucose 6-phosphate <=> D-Glucono-1,5-lactone 6-phosphate. beta-D-Glucose 6-phosphate + NAD+ <=> D-Glucono-1,5-lactone 6-phosphate + NADH + H+ (R10907, EC 1.1.1.363). Catalysed by glucose-6-phosphate 1-dehydrogenase: CC_2057.
* alpha-D-Glucose 6-phosphate <=> beta-D-Fructose 6-phosphate (R02740, EC 5.3.1.9). Catalysed by glucose-6-phosphate isomerase: CC_0222.
* alpha-D-Glucose 6-phosphate <=> D-Fructose 6-phosphate (R13199, EC 5.3.1.9). Catalysed by glucose-6-phosphate isomerase: CC_0222.
* D-Glucose 1-phosphate <=> D-Glucose 6-phosphate (R08639, EC 5.4.2.2). Catalysed by phosphoglucomutase: CC_0085; phosphomannomutase / phosphoglucomutase: CC_2264.
* D-Glucose 6-phosphate <=> D-Glucose. ATP + D-Glucose <=> ADP + D-Glucose 6-phosphate (R00299, EC 2.7.1.2). Catalysed by glucokinase: CC_2054, CC_3167.
* D-Glucono-1,5-lactone <=> D-Gluconic acid. D-Glucono-1,5-lactone + H2O <=> D-Gluconic acid (R01519, EC 3.1.1.17). Catalysed by gluconolactonase: CC_1224, CC_2128.
* D-Glucose 6-phosphate <=> D-Fructose 6-phosphate (R00771, EC 5.3.1.9). Catalysed by glucose-6-phosphate isomerase: CC_0222.
* 1D-myo-Inositol 3-phosphate <=> myo-Inositol. 1D-myo-Inositol 3-phosphate + H2O <=> myo-Inositol + Orthophosphate (R01187, EC 3.1.3.25). Catalysed by myo-inositol-1(or 4)-monophosphatase: CC_0308, CC_3269.
* myo-Inositol <=> 2,4,6/3,5-Pentahydroxycyclohexanone. myo-Inositol + NAD+ <=> 2,4,6/3,5-Pentahydroxycyclohexanone + NADH + H+ (R01183, EC 1.1.1.18). Catalysed by myo-inositol 2-dehydrogenase / D-chiro-inositol 1-dehydrogenase: CC_1296.
* L-Homoserine <=> O-Succinyl-L-homoserine. Succinyl-CoA + L-Homoserine <=> CoA + O-Succinyl-L-homoserine (R01777, EC 2.3.1.46). Catalysed by homoserine O-acetyltransferase/O-succinyltransferase: CC_0525, CC_3204.
* Succinate <=> Succinyl-CoA. ATP + Succinate + CoA <=> ADP + Orthophosphate + Succinyl-CoA (R00405, EC 6.2.1.5). Catalysed by succinyl-CoA synthetase alpha subunit: CC_0338; succinyl-CoA synthetase beta subunit: CC_0337.
* Succinate <=> Fumarate. Quinone + Succinate <=> Hydroquinone + Fumarate (R02164, EC 1.3.5.1). Catalysed by succinate dehydrogenase flavoprotein subunit: CC_3527; succinate dehydrogenase iron-sulfur subunit: CC_3526; succinate dehydrogenase cytochrome b subunit: CC_3529; succinate dehydrogenase membrane anchor subunit: CC_3528.
* Succinate <=> Succinyl-CoA. Succinyl-CoA + Acetate <=> Acetyl-CoA + Succinate (R10343, EC 2.8.3.18). Catalysed by succinyl-CoA:acetate CoA-transferase: CC_3724.
* L-Threonine <=> Glycine. L-Threonine <=> Glycine + Acetaldehyde (R00751, EC 4.1.2.48). Catalysed by threonine aldolase: CC_3093.
* L-Threonine <=> 2-Oxobutanoate. L-Threonine <=> 2-Oxobutanoate + Ammonia (R00996, EC 4.3.1.19). Catalysed by threonine dehydratase: CC_3105, CC_3635.
* beta-Citronellol <=> (R)-(+)-Citronellal. beta-Citronellol + NAD+ <=> (R)-(+)-Citronellal + NADH + H+ (R10125, EC 1.1.1.-). Catalysed by citronellol/citronellal dehydrogenase: CC_0400.
* Fe-coproporphyrin III <=> Coproporphyrin III. Fe-coproporphyrin III + 2 H+ <=> Coproporphyrin III + Fe2+ (R11329, EC 4.99.1.9). Catalysed by protoporphyrin/coproporphyrin ferrochelatase: CC_3762.
* Aminofructose 6-phosphate <=> Iminoerythrose 4-phosphate. Aminofructose 6-phosphate + D-Ribose 5-phosphate <=> Iminoerythrose 4-phosphate + Sedoheptulose 7-phosphate (R06590, EC 2.2.1.1). Catalysed by transketolase: CC_3620.
* AMP <=> ADP. ATP + AMP <=> 2 ADP (R00127, EC 2.7.4.3). Catalysed by adenylate kinase: CC_1269.
* IMP <=> 1-(5'-Phosphoribosyl)-5-formamido-4-imidazolecarboxamide. IMP + H2O <=> 1-(5'-Phosphoribosyl)-5-formamido-4-imidazolecarboxamide (R01127, EC 3.5.4.10). Catalysed by phosphoribosylaminoimidazolecarboxamide formyltransferase / IMP cyclohydrolase: CC_0086.
* IMP <=> Xanthosine 5'-phosphate. IMP + NAD+ + H2O <=> Xanthosine 5'-phosphate + NADH + H+ (R01130, EC 1.1.1.205). Catalysed by IMP dehydrogenase: CC_1617.
* Xanthosine 5'-phosphate <=> Xanthine. Xanthosine 5'-phosphate + Diphosphate <=> Xanthine + 5-Phospho-alpha-D-ribose 1-diphosphate (R02142, EC 2.4.2.8). Catalysed by hypoxanthine phosphoribosyltransferase: CC_2214.
* Xanthosine 5'-phosphate <=> Xanthosine. Xanthosine 5'-phosphate + H2O <=> Xanthosine + Orthophosphate (R02719, EC 3.1.3.5). Catalysed by 5'/3'-nucleotidase: CC_1998.
* L-Asparagine <=> L-Aspartate. L-Asparagine + H2O <=> L-Aspartate + Ammonia (R00485, EC 3.5.1.1). Catalysed by L-asparaginase / beta-aspartyl-peptidase: CC_0097, CC_0576.
* Sulfate <=> Adenylyl sulfate. ATP + Sulfate <=> Diphosphate + Adenylyl sulfate (R00529, EC 2.7.7.4). Catalysed by bifunctional enzyme CysN/CysC: CC_1482; sulfate adenylyltransferase subunit 2: CC_1483.
* N-Acetylornithine <=> L-Ornithine. N-Acetylornithine + H2O <=> Acetate + L-Ornithine (R00669, EC 3.5.1.16). Catalysed by acetylornithine deacetylase: CC_3631.
* Ethanol <=> Acetaldehyde. Ethanol + NAD+ <=> Acetaldehyde + NADH + H+ (R00754, EC 1.1.1.1). Catalysed by S-(hydroxymethyl)glutathione dehydrogenase / alcohol dehydrogenase: CC_2516, CC_3029.
* 5-Phosphoribosylamine <=> 5-Phospho-alpha-D-ribose 1-diphosphate. 5-Phosphoribosylamine + Diphosphate + L-Glutamate <=> L-Glutamine + 5-Phospho-alpha-D-ribose 1-diphosphate + H2O (R01072, EC 2.4.2.14). Catalysed by amidophosphoribosyltransferase: CC_1658.
* L-Leucine <=> 4-Methyl-2-oxopentanoate. L-Leucine + H2O + NAD+ <=> 4-Methyl-2-oxopentanoate + Ammonia + NADH + H+ (R01088, EC 1.4.1.9). Catalysed by leucine dehydrogenase: CC_2082.
* L-Leucine <=> 4-Methyl-2-oxopentanoate. L-Leucine + 2-Oxoglutarate <=> 4-Methyl-2-oxopentanoate + L-Glutamate (R01090, EC 2.6.1.42). Catalysed by branched-chain amino acid aminotransferase: CC_2929.
* Butanoyl-CoA <=> Crotonoyl-CoA. Butanoyl-CoA + FAD <=> FADH2 + Crotonoyl-CoA (R01175, EC 1.3.8.7). Catalysed by acyl-CoA dehydrogenase: CC_0690, CC_1110, CC_2328, CC_3454.
* alpha-D-Glucose <=> beta-D-Glucose (R01602, EC 5.1.3.3). Catalysed by aldose 1-epimerase: CC_1418, CC_3323.
* beta-D-Glucose <=> beta-D-Glucose 6-phosphate. ATP + beta-D-Glucose <=> ADP + beta-D-Glucose 6-phosphate (R01600, EC 2.7.1.2). Catalysed by glucokinase: CC_2054, CC_3167.
* Apo-[acyl-carrier protein] <=> Acyl-carrier protein. CoA + Apo-[acyl-carrier protein] <=> Adenosine 3',5'-bisphosphate + Acyl-carrier protein (R01625, EC 2.7.8.7). Catalysed by holo-[acyl-carrier protein] synthase: CC_1558.
* alpha-D-Glucose <=> alpha-D-Glucose 6-phosphate. ATP + alpha-D-Glucose <=> ADP + alpha-D-Glucose 6-phosphate (R01786, EC 2.7.1.2). Catalysed by glucokinase: CC_2054, CC_3167.
* (S)-3-Hydroxybutanoyl-CoA <=> Acetoacetyl-CoA. (S)-3-Hydroxybutanoyl-CoA + NAD+ <=> Acetoacetyl-CoA + NADH + H+ (R01975, EC 1.1.1.35). Catalysed by 3-hydroxyacyl-CoA dehydrogenase / enoyl-CoA hydratase / 3-hydroxybutyryl-CoA epimerase: CC_0076.
* N-Acetylornithine <=> N-Acetyl-L-glutamate 5-semialdehyde. N-Acetylornithine + 2-Oxoglutarate <=> N-Acetyl-L-glutamate 5-semialdehyde + L-Glutamate (R02283, EC 2.6.1.11). Catalysed by acetylornithine/N-succinyldiaminopimelate aminotransferase: CC_0584, CC_2243.
* Prunasin <=> Mandelonitrile. Prunasin + H2O <=> Mandelonitrile + D-Glucose (R02558, EC 3.2.1.21). Catalysed by beta-glucosidase: CC_0797, CC_0968, CC_1105, CC_1756, CC_2052, CC_3054; beta-glucosidase: CC_2136.
* Prunasin <=> Amygdalin. Prunasin + D-Glucose <=> Amygdalin + H2O (R02985, EC 3.2.1.21). Catalysed by beta-glucosidase: CC_0797, CC_0968, CC_1105, CC_1756, CC_2052, CC_3054; beta-glucosidase: CC_2136.
* (S)-3-Hydroxybutanoyl-CoA <=> Crotonoyl-CoA. (S)-3-Hydroxybutanoyl-CoA <=> Crotonoyl-CoA + H2O (R03026, EC 4.2.1.17). Catalysed by 3-hydroxyacyl-CoA dehydrogenase / enoyl-CoA hydratase / 3-hydroxybutyryl-CoA epimerase: CC_0076.
* (S)-2-Methylbutanoyl-CoA <=> 2-Methylbut-2-enoyl-CoA. (S)-2-Methylbutanoyl-CoA + Acceptor <=> 2-Methylbut-2-enoyl-CoA + Reduced acceptor (R03172, EC 1.3.8.7). Catalysed by acyl-CoA dehydrogenase: CC_0690, CC_1110, CC_2328, CC_3454.
* 5-Phosphoribosylamine <=> 5'-Phosphoribosylglycinamide. ATP + 5-Phosphoribosylamine + Glycine <=> ADP + Orthophosphate + 5'-Phosphoribosylglycinamide (R04144, EC 6.3.4.13). Catalysed by phosphoribosylamine---glycine ligase: CC_0297.
* 5'-Phosphoribosylglycinamide <=> 5'-Phosphoribosyl-N-formylglycinamide. 10-Formyltetrahydrofolate + 5'-Phosphoribosylglycinamide <=> Tetrahydrofolate + 5'-Phosphoribosyl-N-formylglycinamide (R04325, EC 2.1.2.2). Catalysed by phosphoribosylglycinamide formyltransferase 1: CC_1702.
* 5'-Phosphoribosyl-N-formylglycinamide <=> 2-(Formamido)-N1-(5'-phosphoribosyl)acetamidine. ATP + 5'-Phosphoribosyl-N-formylglycinamide + L-Glutamine + H2O <=> ADP + Orthophosphate + 2-(Formamido)-N1-(5'-phosphoribosyl)acetamidine + L-Glutamate (R04463, EC 6.3.5.3). Catalysed by phosphoribosylformylglycinamidine synthase subunit PurS: CC_2492; phosphoribosylformylglycinamidine synthase subunit PurQ / glutaminase: CC_2497; phosphoribosylformylglycinamidine synthase subunit PurL: CC_2500.
* 2-(Formamido)-N1-(5'-phosphoribosyl)acetamidine <=> Aminoimidazole ribotide. ATP + 2-(Formamido)-N1-(5'-phosphoribosyl)acetamidine <=> ADP + Orthophosphate + Aminoimidazole ribotide (R04208, EC 6.3.3.1). Catalysed by phosphoribosylformylglycinamidine cyclo-ligase: CC_1703.
* Aminoimidazole ribotide <=> 5-Carboxyamino-1-(5-phospho-D-ribosyl)imidazole. ATP + Aminoimidazole ribotide + HCO3- <=> ADP + Orthophosphate + 5-Carboxyamino-1-(5-phospho-D-ribosyl)imidazole (R07404, EC 6.3.4.18). Catalysed by 5-(carboxyamino)imidazole ribonucleotide synthase: CC_3283.
* 5-Carboxyamino-1-(5-phospho-D-ribosyl)imidazole <=> 1-(5-Phospho-D-ribosyl)-5-amino-4-imidazolecarboxylate (R07405, EC 5.4.99.18). Catalysed by 5-(carboxyamino)imidazole ribonucleotide mutase: CC_3284.
* 1-(5-Phospho-D-ribosyl)-5-amino-4-imidazolecarboxylate <=> 1-(5'-Phosphoribosyl)-5-amino-4-(N-succinocarboxamide)-imidazole. ATP + 1-(5-Phospho-D-ribosyl)-5-amino-4-imidazolecarboxylate + L-Aspartate <=> ADP + Orthophosphate + 1-(5'-Phosphoribosyl)-5-amino-4-(N-succinocarboxamide)-imidazole (R04591, EC 6.3.2.6). Catalysed by phosphoribosylaminoimidazole-succinocarboxamide synthase: CC_2491, CC_3242.
* 1-(5'-Phosphoribosyl)-5-amino-4-(N-succinocarboxamide)-imidazole <=> 1-(5'-Phosphoribosyl)-5-amino-4-imidazolecarboxamide. 1-(5'-Phosphoribosyl)-5-amino-4-(N-succinocarboxamide)-imidazole <=> Fumarate + 1-(5'-Phosphoribosyl)-5-amino-4-imidazolecarboxamide (R04559, EC 4.3.2.2). Catalysed by adenylosuccinate lyase: CC_2487.
* 1-(5'-Phosphoribosyl)-5-amino-4-imidazolecarboxamide <=> 1-(5'-Phosphoribosyl)-5-formamido-4-imidazolecarboxamide. 10-Formyltetrahydrofolate + 1-(5'-Phosphoribosyl)-5-amino-4-imidazolecarboxamide <=> Tetrahydrofolate + 1-(5'-Phosphoribosyl)-5-formamido-4-imidazolecarboxamide (R04560, EC 2.1.2.3). Catalysed by phosphoribosylaminoimidazolecarboxamide formyltransferase / IMP cyclohydrolase: CC_0086.
* (2S,3S)-3-Hydroxy-2-methylbutanoyl-CoA <=> 2-Methylacetoacetyl-CoA. (2S,3S)-3-Hydroxy-2-methylbutanoyl-CoA + NAD+ <=> 2-Methylacetoacetyl-CoA + NADH + H+ (R04203, EC 1.1.1.35). Catalysed by 3-hydroxyacyl-CoA dehydrogenase / enoyl-CoA hydratase / 3-hydroxybutyryl-CoA epimerase: CC_0076.
* (2S,3S)-3-Hydroxy-2-methylbutanoyl-CoA <=> 2-Methylbut-2-enoyl-CoA. (2S,3S)-3-Hydroxy-2-methylbutanoyl-CoA <=> 2-Methylbut-2-enoyl-CoA + H2O (R04204, EC 4.2.1.17). Catalysed by 3-hydroxyacyl-CoA dehydrogenase / enoyl-CoA hydratase / 3-hydroxybutyryl-CoA epimerase: CC_0076.
* 2-Octaprenyl-6-methoxy-1,4-benzoquinone <=> 2-Octaprenyl-3-methyl-6-methoxy-1,4-benzoquinone. 2-Octaprenyl-6-methoxy-1,4-benzoquinone + S-Adenosyl-L-methionine <=> 2-Octaprenyl-3-methyl-6-methoxy-1,4-benzoquinone + S-Adenosyl-L-homocysteine (R04990). Catalysed by demethylmenaquinone methyltransferase / 2-methoxy-6-polyprenyl-1,4-benzoquinol methylase: CC_3708.
* 2-Octaprenyl-3-methyl-5-hydroxy-6-methoxy-1,4-benzoquinone <=> Ubiquinone-8. 2-Octaprenyl-3-methyl-5-hydroxy-6-methoxy-1,4-benzoquinone + S-Adenosyl-L-methionine <=> Ubiquinone-8 + S-Adenosyl-L-homocysteine (R05614, EC 2.1.1.64). Catalysed by 2-polyprenyl-6-hydroxyphenyl methylase / 3-demethylubiquinone-9 3-methyltransferase: CC_0840.
* UDP-glucose <=> D-Glucose 1-phosphate. UTP + D-Glucose 1-phosphate <=> Diphosphate + UDP-glucose (R00289, EC 2.7.7.9). Catalysed by UTP--glucose-1-phosphate uridylyltransferase: CC_3637.
* D-Fructose <=> D-Fructose 6-phosphate. ATP + D-Fructose <=> ADP + D-Fructose 6-phosphate (R00760, EC 2.7.1.4). Catalysed by fructokinase: CC_1134, CC_2465.
* Sucrose <=> D-Fructose. Sucrose + H2O <=> D-Fructose + D-Glucose (R00801, EC 3.2.1.20). Catalysed by alpha-glucosidase: CC_0796, CC_2285.
* Prephytoene diphosphate <=> all-trans-Phytoene + Diphosphate (R07270, EC 2.5.1.32). Catalysed by 15-cis-phytoene synthase: CC_1987.
* Enzyme N6-(dihydrolipoyl)lysine + NAD+ <=> Enzyme N6-(lipoyl)lysine + NADH + H+ (R07618, EC 1.8.1.4). Catalysed by dihydrolipoyl dehydrogenase: CC_0342, CC_1731.

## Other genes on the map
* CC_1471: pyruvate phosphate dikinase [K01006; EC 2.7.9.1]
* CC_1368: fatty acid/phospholipid synthesis protein PlsX [K03621; EC 2.3.1.274]
* CC_0212: hydrolase, carbon-nitrogen family [K12251; EC 3.5.1.53]

This pathway is Biosynthesis of secondary metabolites - Caulobacter vibrioides CB15.
KEGG pathway ccr01110

## Modules complete in this genome
* Valine/isoleucine biosynthesis, pyruvate => valine / 2-oxobutanoate => isoleucine (M00019)
* Cysteine biosynthesis, serine => cysteine (M00021)
* Shikimate pathway, phosphoenolpyruvate + erythrose-4P => chorismate (M00022)
* Tryptophan biosynthesis, chorismate => tryptophan (M00023)
* Glyoxylate cycle (M00012)
* Pantothenate biosynthesis, valine/L-aspartate => pantothenate (M00119)
* Threonine biosynthesis, aspartate => homoserine => threonine (M00018)
* Leucine biosynthesis, 2-oxoisovalerate => 2-oxoisocaproate (M00432)
* dTDP-L-Rha biosynthesis, Glc-1P => dTDP-L-Rha (M00793)
